46506.0 (lanl/friendlyNets): Glycerophospholipid metabolism
Organism: Bacteroides stercoris
5 reactions and 5 genes.
The model file names no subsystems; reactions are grouped by the subsystem or pathway that their identifiers have in BiGG, VMH, KEGG or MetaCyc, so a group may be only a fragment of its pathway.

1. sn-Glycero-3-phosphocholine glycerophosphohydrolase, EC 3.1.4.2, 3.1.4.46
   Glycerophosphocholine + H2O → Choline + H+ + Glycerol-3-phosphate  (cytosol)
   Genes: UBE42908.1 or UBE41955.1

2. sn-Glycerol-3-phosphate:NADP+ 2-oxidoreductase, EC 1.1.1.94
   NADP + Glycerol-3-phosphate ⇌ NADPH + H+ + Glycerone-phosphate  (cytosol)
   Genes: UBE42689.1

3. sn-Glycerol-3-phosphate:NAD+ 2-oxidoreductase, EC 1.1.1.8, 1.1.1.94
   NAD + Glycerol-3-phosphate ⇌ NADH + H+ + Glycerone-phosphate  (cytosol)
   Genes: UBE42689.1

4. sn-Glycerol-3-phosphate:(acceptor) 2-oxidoreductase, EC 1.1.5.3, 1.1.99.5
   FAD + H+ + Glycerol-3-phosphate ⇌ Glycerone-phosphate + FADH2  (cytosol)
   Genes: UBE40552.1 or UBE40551.1

5. sn-Glycero-3-phosphoethanolamine glycerophosphohydrolase, EC 3.1.4.2, 3.1.4.46
   Glycerophosphoethanolamine + H2O → Aminoethanol + H+ + Glycerol-3-phosphate  (cytosol)
   Genes: UBE42908.1 or UBE41955.1